Cardiolipin Biosynthesis CL(18:4(6Z,9Z,12Z,15Z)/16:1(9Z)/20:4(5Z,8Z,11Z,14Z)/16:0) (SMP0219366)

Organism: Homo sapiens
Category: Metabolite Pathway / Metabolic

Description
Cardiolipin (CL) is an important component of the inner mitochondrial membrane where it constitutes about 20% of the total lipid composition. It is essential for the optimal function of numerous enzymes that are involved in mitochondrial energy metabolism (Wikipedia). Cardiolipin biosynthesis occurs mainly in the mitochondria, but there also exists an alternative synthesis route for CDP-diacylglycerol that takes place in the endoplasmic reticulum. This second route may supplement this pathway. All membrane-localized enzymes are coloured dark green in the image. First, dihydroxyacetone phosphate (or glycerone phosphate) from glycolysis is used by the cytosolic enzyme glycerol-3-phosphate dehydrogenase [NAD(+)] to synthesize sn-glycerol 3-phosphate. Second, the mitochondrial outer membrane enzyme glycerol-3-phosphate acyltransferase esterifies an acyl-group to the sn-1 position of sn-glycerol 3-phosphate to form 1-acyl-sn-glycerol 3-phosphate (lysophosphatidic acid or LPA). Third, the enzyme 1-acyl-sn-glycerol-3-phosphate acyltransferase converts LPA into phosphatidic acid (PA or 1,2-diacyl-sn-glycerol 3-phosphate) by esterifying an acyl-group to the sn-2 position of the glycerol backbone. PA is then transferred to the inner mitochondrial membrane to continue cardiolipin synthesis. Fourth, magnesium-dependent phosphatidate cytidylyltransferase catalyzes the conversion of PA into CDP-diacylglycerol. Fifth, CDP-diacylglycerol--glycerol-3-phosphate 3-phosphatidyltransferase synthesizes phosphatidylglycerophosphate (PGP). Sixth, phosphatidylglycerophosphatase and protein-tyrosine phosphatase dephosphorylates PGP to form phosphatidylglycerol (PG). Last, cardiolipin synthase catalyzes the synthesis of cardiolipin by transferring a phosphatidyl group from a second CDP-diacylglycerol to PG. It requires a divalent metal cation cofactor.

Reactions among these elements
1. Dihydroxyacetone phosphate + NADH => Glycerol 3-phosphate + NAD; catalysed by Glycerol-3-phosphate dehydrogenase [NAD(+)], cytoplasmic (GPD1)
2. Stearidonoyl-CoA + Glycerol 3-phosphate => Coenzyme A + LysoPA(18:4(6Z,9Z,12Z,15Z)/0:0); catalysed by Glycerol-3-phosphate acyltransferase (GPAM)

Proteins
Glycerol-3-phosphate dehydrogenase [NAD(+)], cytoplasmic (GPD1, P21695); 1-Acyl-sn-glycerol-3-phosphate acyltransferase epsilon (AGPAT5, Q9NUQ2); Phosphatidate cytidylyltransferase 2 (CDS2, O95674); CDP-diacylglycerol--glycerol-3-phosphate 3-phosphatidyltransferase, mitochondrial (PGS1, Q32NB8); Phosphatidylglycerophosphatase and protein-tyrosine phosphatase 1 (PTPMT1, Q8WUK0); Cardiolipin synthase (CRLS1, Q9UJA2); Glycerol-3-phosphate acyltransferase

Genes in the diagram
GPAM

Metabolites
CDP-DG(20:4(5Z,8Z,11Z,14Z)/16:0); Coenzyme A; Cytidine monophosphate; Cytidine triphosphate; Dihydroxyacetone phosphate; Glycerol 3-phosphate; Hydrogen Ion; LysoPA(18:4(6Z,9Z,12Z,15Z)/0:0); NAD; NADH; PA(18:4(6Z,9Z,12Z,15Z)/16:1(9Z)); Palmitoleyl-CoA; PG(16:0/16:0); Phosphate; Pyrophosphate; Stearidonoyl-CoA; Water

References
PMID 16678169, PMID 21173190, PMID 22409430, PMID 18238778, PMID 16460752, PMID 24549054, PMID 7772607, PMID 14702039, PMID 17974005